One subsystem of EMBL GEMs Neisseria elongata subsp glycolytica ATCC 29315, a genome-scale metabolic model of Neisseria elongata subsp glycolytica ATCC 29315: 44 reactions and 44 genes.
The model file names no subsystems; reactions are grouped by the subsystem or pathway that their identifiers have in BiGG, VMH, KEGG or MetaCyc, so a group may be only a fragment of its pathway.

1. 2 Phosphoglycolate transport inout via proton symport
   H+ [extracellular space] + 2-Phosphoglycolate [extracellular space] <=> 2-Phosphoglycolate [cytosol] + H+ [cytosol]

2. 5 Methylthio D ribose transport inout via proton symport
   5-Methylthio-D-ribose [extracellular space] + H+ [extracellular space] <=> 5-Methylthio-D-ribose [cytosol] + H+ [cytosol]

3. L asparagine reversible transport via proton symport
   L-Asparagine [extracellular space] + H+ [extracellular space] <=> L-Asparagine [cytosol] + H+ [cytosol]

4. Calcium transport inout via proton antiporter
   Calcium [cytosol] + H+ [extracellular space] <=> H+ [cytosol] + Calcium [extracellular space]

5. Cadminum transport out via antiport
   Cadmium [cytosol] + H+ [extracellular space] + Potassium [extracellular space] => H+ [cytosol] + Potassium [cytosol] + Cadmium [extracellular space]
   Genes: WP_003770843.1

6. Choline transport via ABC system
   ATP [cytosol] + H2O [cytosol] + Choline [extracellular space] => ADP [cytosol] + Choline [cytosol] + H+ [cytosol] + Phosphate [cytosol]
   Genes: WP_003770135.1 and WP_003770137.1

7. Citrate transport in via Ni complex
   Citrate [extracellular space] + H+ [extracellular space] + Nickel [extracellular space] => Citrate [cytosol] + H+ [cytosol] + Nickel [cytosol]

8. L-carnitine transport via ABC system
   ATP [cytosol] + H2O [cytosol] + L-Carnitine [extracellular space] => ADP [cytosol] + L-Carnitine [cytosol] + H+ [cytosol] + Phosphate [cytosol]
   Genes: WP_003770135.1 and WP_003770137.1

9. Chromate transport out via proton antiport
   H+ [extracellular space] + Chromate [cytosol] => H+ [cytosol] + Chromate [extracellular space]

10. Copper export via ATPase, EC 3.6.3.4
   ATP [cytosol] + Cu2+ [cytosol] + H2O [cytosol] => ADP [cytosol] + H+ [cytosol] + Phosphate [cytosol] + Cu2+ [extracellular space]
   Genes: DYA92_RS04230 or WP_004565748.1

11. D-alanine transport via proton symport
   D-Alanine [extracellular space] + H+ [extracellular space] <=> D-Alanine [cytosol] + H+ [cytosol]
   Genes: WP_003775316.1 or WP_040666035.1

12. Dodecanoate transport via proton symport
   Dodecanoate (n-C12:0) [periplasm] + H+ [periplasm] => Dodecanoate (n-C12:0) [cytosol] + H+ [cytosol]

13. D-serine transport via proton symport
   H+ [extracellular space] + D-Serine [extracellular space] <=> H+ [cytosol] + D-Serine [cytosol]
   Genes: WP_003775316.1

14. Iron (II) transport via ABC system
   ATP [cytosol] + H2O [cytosol] + Fe2+ [extracellular space] => ADP [cytosol] + Fe2+ [cytosol] + H+ [cytosol] + Phosphate [cytosol]
   Genes: WP_004565720.1

15. Ferric iron uptake, plasma membrane
   Fe3+ [extracellular space] => Fe3+ [cytosol]
   Genes: WP_003769446.1 and WP_040665929.1 and WP_041961551.1

16. Iron  III  dicitrate transport via ABC system
   ATP [cytosol] + H2O [cytosol] + 2 Citrate [extracellular space] + Fe3+ [extracellular space] => ADP [cytosol] + 2 Citrate [cytosol] + Fe3+ [cytosol] + H+ [cytosol] + Phosphate [cytosol]
   Genes: WP_003770734.1

17. D-fructose transport via PEP:Pyr PTS
   Phosphoenolpyruvate [cytosol] + D-Fructose [extracellular space] => D-Fructose 1-phosphate [cytosol] + Pyruvate [cytosol]
   Genes: ptsN or (WP_003769544.1 and DYA92_RS10550 and ptsN)

18. Glucose-6-phosphate transport via phosphate antiport
   2 Phosphate [cytosol] + D-Glucose 6-phosphate [extracellular space] => D-Glucose 6-phosphate [cytosol] + 2 Phosphate [extracellular space]

19. D-galactose transport via ABC system, EC 3.6.3.17
   ATP [cytosol] + H2O [cytosol] + D-Galactose [extracellular space] => ADP [cytosol] + D-Galactose [cytosol] + H+ [cytosol] + Phosphate [cytosol]
   Genes: WP_003774238.1 and WP_041961498.1 and WP_041961499.1

20. D-glucuronate transport via proton symport, reversible
   D-Glucuronate [extracellular space] + H+ [extracellular space] <=> D-Glucuronate [cytosol] + H+ [cytosol]

21. L-glutamine transport via ABC system, EC 3.6.3.21
   ATP [cytosol] + H2O [cytosol] + L-Glutamine [extracellular space] => ADP [cytosol] + L-Glutamine [cytosol] + H+ [cytosol] + Phosphate [cytosol]
   Genes: WP_003773300.1 and WP_003773308.1 and WP_040666126.1 and WP_041961267.1

22. L glutamate transport via proton symport  reversible
   L-Glutamate [extracellular space] + H+ [extracellular space] <=> L-Glutamate [cytosol] + H+ [cytosol]
   Genes: WP_003774660.1

23. Na+/glutamate symport
   L-Glutamate [extracellular space] + Sodium [extracellular space] => L-Glutamate [cytosol] + Sodium [cytosol]
   Genes: WP_003774660.1

24. Glycine betaine transport via ABC system
   ATP [cytosol] + H2O [cytosol] + Glycine betaine [extracellular space] => ADP [cytosol] + Glycine betaine [cytosol] + H+ [cytosol] + Phosphate [cytosol]
   Genes: WP_003770135.1 and WP_003770137.1

25. Glycine betaine transport via proton symport, reversible
   Glycine betaine [extracellular space] + H+ [extracellular space] <=> Glycine betaine [cytosol] + H+ [cytosol]

26. Hexadecanoate transport via proton symport
   H+ [periplasm] + Hexadecanoate (n-C16:0) [periplasm] => H+ [cytosol] + Hexadecanoate (n-C16:0) [cytosol]
   Genes: WP_004565742.1

27. Ydroxyphenylacetate transport in via proton symporter
   H+ [extracellular space] + 4-Hydroxyphenylacetate [extracellular space] <=> H+ [cytosol] + 4-Hydroxyphenylacetate [cytosol]

28. Malate HNa lactate antiporter
   L-Lactate [cytosol] + Sodium [cytosol] + 2 H+ [extracellular space] + L-Malate [extracellular space] => 2 H+ [cytosol] + L-Malate [cytosol] + L-Lactate [extracellular space] + Sodium [extracellular space]
   Genes: WP_040665880.1

29. MAN6P transport inout via proton symport
   H+ [extracellular space] + D-Mannose 6-phosphate [extracellular space] <=> H+ [cytosol] + D-Mannose 6-phosphate [cytosol]

30. L-methionine transport via ABC system
   ATP [cytosol] + H2O [cytosol] + L-Methionine [extracellular space] => ADP [cytosol] + H+ [cytosol] + L-Methionine [cytosol] + Phosphate [cytosol]
   Genes: WP_003773584.1 and WP_040666174.1 and WP_041961462.1

31. Magnesium transport in/out via permease (no H+)
   Magnesium [extracellular space] => Magnesium [cytosol]
   Genes: WP_003772444.1 or WP_040666371.1

32. NADH: quinone oxidoreductas, NQR-type
   4 H+ [cytosol] + Sodium [cytosol] + NADH [cytosol] + Ubiquinone-8 [cytosol] => NAD+ [cytosol] + Ubiquinol-8 [cytosol] + 3 H+ [periplasm] + Sodium [periplasm]
   Genes: nqrE and WP_003770038.1 and WP_003770040.1 and WP_003770047.1 and WP_003770050.1 and WP_009425722.1

33. Sodium proton antiporter (H:NA is 2)
   Sodium [cytosol] + 2 H+ [extracellular space] => 2 H+ [cytosol] + Sodium [extracellular space]
   Genes: WP_040665512.1

34. O-antigen unit (O5) translocase
   H+ [periplasm] + Undecaprenyl diphosphate galactose-rhamnose-mannose-abequose-acetyl [cytosol] => H+ [cytosol] + Undecaprenyl diphosphate galactose-rhamnose-mannose-abequose-acetyl [periplasm]

35. O-antigen unit (O5) translocase
   Undecaprenyl diphosphate galactose-rhamnose-mannose-abequose-acetyl [periplasm] => Undecaprenyl diphosphate galactose-rhamnose-mannose-abequose-acetyl [extracellular space]

36. Octadecanoate transport via proton symport
   H+ [periplasm] + Octadecanoate (n-C18:0) [periplasm] => H+ [cytosol] + Octadecanoate (n-C18:0) [cytosol]
   Genes: WP_003772447.1

37. Octadecenoate transport via proton symport
   H+ [periplasm] + Octadecenoate (n-C18:1) [periplasm] => H+ [cytosol] + Octadecenoate (n-C18:1) [cytosol]
   Genes: WP_003772447.1

38. Phosphate transport in/out via three Na+ symporter
   3 Sodium [extracellular space] + Phosphate [extracellular space] => 3 Sodium [cytosol] + Phosphate [cytosol]
   Genes: WP_004565765.1

39. L-proline transport via ABC system
   ATP [cytosol] + H2O [cytosol] + L-Proline [extracellular space] => ADP [cytosol] + H+ [cytosol] + Phosphate [cytosol] + L-Proline [cytosol]
   Genes: WP_003770135.1 and WP_003770137.1

40. Putrescine transport via ABC system, EC 3.6.3.31
   ATP [cytosol] + H2O [cytosol] + Putrescine [extracellular space] => ADP [cytosol] + H+ [cytosol] + Phosphate [cytosol] + Putrescine [cytosol]
   Genes: DYA92_RS02715 and WP_003770088.1 and WP_041961399.1 and WP_041961434.1

41. Sulfur diffusion
   Sulfur [extracellular space] <=> Sulfur [cytosol]
   Genes: none (spontaneous)

42. Thymine transport inout via proton symport
   H+ [extracellular space] + Thymine [extracellular space] <=> H+ [cytosol] + Thymine [cytosol]

43. Uracil transport in via proton symport
   H+ [extracellular space] + Uracil [extracellular space] => H+ [cytosol] + Uracil [cytosol]
   Genes: WP_003773628.1

44. Zinc transport out via antiport
   Zinc [cytosol] + H+ [extracellular space] + Potassium [extracellular space] => H+ [cytosol] + Potassium [cytosol] + Zinc [extracellular space]
   Genes: WP_003770843.1

Genes: WP_003770843.1, WP_003770135.1, WP_003770137.1, DYA92_RS04230, WP_004565748.1, WP_003775316.1, WP_040666035.1, WP_004565720.1, WP_003769446.1, WP_040665929.1, WP_041961551.1, WP_003770734.1, ptsN, WP_003769544.1, DYA92_RS10550, WP_003774238.1, WP_041961498.1, WP_041961499.1, WP_003773300.1, WP_003773308.1, WP_040666126.1, WP_041961267.1, WP_003774660.1, WP_004565742.1, WP_040665880.1, WP_003773584.1, WP_040666174.1, WP_041961462.1, WP_003772444.1, WP_040666371.1, nqrE, WP_003770038.1, WP_003770040.1, WP_003770047.1, WP_003770050.1, WP_009425722.1, WP_040665512.1, WP_003772447.1, WP_004565765.1, DYA92_RS02715, WP_003770088.1, WP_041961399.1, WP_041961434.1, WP_003773628.1

Subsystem: Transport